One subsystem of RA10 (SystemsBioinformatics/pub-data), a genome-scale metabolic model of Pseudomonas putida KT2440: 4 reactions and 3 genes.

- ATP + L-aspartate + 5-amino-1-(5-phospho-D-ribosyl)imidazole-4-carboxylate => ADP + 5'-phosphoribosyl-4-(N-succinocarboxamide)-5-aminoimidazole + H+ + phosphate in the system. phosphoribosylaminoimidazole-succinocarboxamide synthase;phosphoribosylamidoimidazole-succinocarboxamide synthetase (EC 6.3.2.6), encoded by PP_1240.
- 5'-phosphoribosyl-4-(N-succinocarboxamide)-5-aminoimidazole <=> 5-amino-1-(5-phospho-D-ribosyl)imidazole-4-carboxamide + fumarate in the system. 5'-phosphoribosyl-4-(N-succinocarboxamide)-5-aminoimidazole lyase;adenylosuccinate lyase;SAICAR lyase (EC 4.3.2.2), encoded by PP_4016.
- 5-amino-1-(5-phospho-D-ribosyl)imidazole-4-carboxamide + FORMYL-THF-GLU-N <=> 5-formamido-1-(5-phospho-D-ribosyl)-imidazole-4-carboxamide + H4PteGlun in the system. phosphoribosylaminoimidazolecarboxamide formyltransferase;aminoimidazole carboxamide ribonucleotide formyltransferase;AICAR transformylase (EC 2.1.2.3), encoded by PP_4822.
- IMP + H2O <=> 5-formamido-1-(5-phospho-D-ribosyl)-imidazole-4-carboxamide in the system. IMP cyclohydrolase;inosine monophosphate cyclohydrolase (EC 3.5.4.10), encoded by PP_4822.

Subsystem: inosine-5'-phosphate biosynthesis II